One subsystem of L_lactis_NZ9000 (DriesClose/Validation-PaRMMoSaHN), a genome-scale metabolic model of an organism or community that the file does not name: 18 reactions and 4 genes.

- H2O + Acetyl-CoA + Oxaloacetate → H+ + CoA + Citrate in the cytosol. acetyl-CoA:oxaloacetate C-acetyltransferase (thioester-hydrolysing) (EC 2.3.3.3, 2.3.3.16, 2.3.3.1, 4.1.3.7), encoded by KDHFCO_03375.
- Citrate ⇌ Isocitrate in the cytosol. citrate hydroxymutase (EC 4.2.1.3, 4.2.1.4), encoded by KDHFCO_03380.
- NAD + Isocitrate → CO2 + NADH + 2-Oxoglutarate in the cytosol. Isocitrate:NAD+ oxidoreductase (decarboxylating) (EC 1.1.1.87, 1.1.1.286), encoded by KDHFCO_03385.
- Isocitrate ⇌ H2O + cis-Aconitate in the cytosol. isocitrate hydro-lyase (cis-aconitate-forming) (EC 4.2.1.3, 4.2.1.4), encoded by KDHFCO_03380.
- Citrate ⇌ H2O + cis-Aconitate in the cytosol. citrate hydro-lyase (cis-aconitate-forming) (EC 4.2.1.3, 4.2.1.4), encoded by KDHFCO_03380.
- D-threo-Isocitric acid ⇌ H2O + cis-Aconitate in the cytosol. isocitrate hydro-lyase (cis-aconitate-forming) (EC 4.2.1.3, 4.2.1.4), encoded by KDHFCO_03380.
- D-erythro-Isocitric acid ⇌ H2O + cis-Aconitate in the cytosol. isocitrate hydro-lyase (cis-aconitate-forming) (EC 4.2.1.3, 4.2.1.4), encoded by KDHFCO_03380.
- Citrate ⇌ D-threo-Isocitric acid in the cytosol. citrate hydroxymutase (EC 4.2.1.3, 4.2.1.4), encoded by KDHFCO_03380.
- Citrate ⇌ D-erythro-Isocitric acid in the cytosol. citrate hydroxymutase (EC 4.2.1.3, 4.2.1.4), encoded by KDHFCO_03380.
- L-Malate ⇌ H2O + Fumarate in the cytosol. (S)-malate hydro-lyase (fumarate-forming) (EC 4.2.1.2), no gene assigned.
- Fumarate + Menaquinol 8 → Succinate + Menaquinone 8 in the cytosol. fumarate reductase (EC 1.3.5.1), encoded by KDHFCO_02040.
- ATP + CoA + Succinate ⇌ Phosphate + ADP + Succinyl-CoA in the cytosol. Succinate:CoA ligase (ADP-forming) (EC 6.2.1.5), no gene assigned.
- Succinate + Ubiquinone-8 → Fumarate + Ubiquinol-8 in the cytosol. fumarate reductase complex (i.e. FRD, involved in anaerobic respiration, repressed in aerobic respiration) (EC 1.3.5.1), no gene assigned.
- Fumarate + 2-Demethylmenaquinol 8 → Succinate + 2-Demethylmenaquinone 8 in the cytosol. fumarate reductase (EC 1.3.5.1), encoded by KDHFCO_02040.
- Succinate + Ubiquinone-6 → Fumarate + Ubiquinol-6 in the cytosol. Succinic dehydrogenase (EC 1.3.5.1), no gene assigned.
- Fumarate [cytosol] + mql7 [extracellular space] ⇌ Succinate [cytosol] + Menaquinone 7 [extracellular space]. succinate dehydrogenase (menaquinol 7:0 proton) (EC 1.3.5.1), encoded by KDHFCO_02040.
- Fumarate [cytosol] + methymenaquinol 7 [extracellular space] → Succinate [cytosol] + methylmenaquinone 7 [extracellular space]. succinate dehydrogenase (methylmenaquinol 7: 0proton) (EC 1.3.5.1), encoded by KDHFCO_02040.
- H+ + ATP + CoA + Itaconate ⇌ Phosphate + ADP + Itaconyl-CoA in the cytosol. Itaconate:CoA ligase (ADP-forming) (EC 6.2.1.5), no gene assigned.

Genes: KDHFCO_03375, KDHFCO_03385, KDHFCO_03380, KDHFCO_02040

Subsystem: TCA cycle III (animals)